# alpha-Linolenic acid metabolism - Pseudoalteromonas maricaloris SCSIO 43202
KEGG pathway pfli00592
Organism: Pseudoalteromonas maricaloris SCSIO 43202 (Prokaryotes > Bacteria > other Gammaproteobacteria > Pseudoalteromonas)
Derived from the reference map by orthology, which does not show that the pathway is active here.
Class: Metabolism > Lipid metabolism

Reactions:
- OPC8-CoA => trans-2-Enoyl-OPC8-CoA. OPC8-CoA + FAD <=> trans-2-Enoyl-OPC8-CoA + FADH2 (R07888, EC 1.3.3.6). Catalysed by acyl-CoA oxidase: CTT31_07280.
- 3-Oxo-OPC8-CoA => OPC6-CoA. OPC6-CoA + Acetyl-CoA <=> CoA + 3-Oxo-OPC8-CoA (R07891, EC 2.3.1.16). Catalysed by acetyl-CoA acyltransferase: CTT31_00045, fadI (CTT31_19515).
- OPC6-CoA => trans-2-Enoyl-OPC6-CoA. OPC6-CoA + FAD <=> trans-2-Enoyl-OPC6-CoA + FADH2 (R07892, EC 1.3.3.6). Catalysed by acyl-CoA oxidase: CTT31_07280.
- 3-Oxo-OPC6-CoA => OPC4-CoA. OPC4-CoA + Acetyl-CoA <=> CoA + 3-Oxo-OPC6-CoA (R07895, EC 2.3.1.16). Catalysed by acetyl-CoA acyltransferase: CTT31_00045, fadI.
- OPC4-CoA => trans-2-Enoyl-OPC4-CoA. OPC4-CoA + FAD <=> trans-2-Enoyl-OPC4-CoA + FADH2 (R07896, EC 1.3.3.6). Catalysed by acyl-CoA oxidase: CTT31_07280.
- 3-Oxo-OPC4-CoA => (+)-7-Isojasmonic acid CoA. (+)-7-Isojasmonic acid CoA + Acetyl-CoA <=> CoA + 3-Oxo-OPC4-CoA (R07899, EC 2.3.1.16). Catalysed by acetyl-CoA acyltransferase: CTT31_00045, fadI.
- Phosphatidylcholine => (9Z,12Z,15Z)-Octadecatrienoic acid. Phosphatidylcholine + H2O <=> 1-Acyl-sn-glycero-3-phosphocholine + (9Z,12Z,15Z)-Octadecatrienoic acid (R07859, EC 3.1.1.4). Catalysed by phospholipase A1/A2: CTT31_01270.
- Phosphatidylcholine => (9Z,12Z,15Z)-Octadecatrienoic acid. Phosphatidylcholine + H2O <=> 2-Acyl-sn-glycero-3-phosphocholine + (9Z,12Z,15Z)-Octadecatrienoic acid (R07860, EC 3.1.1.32). Catalysed by phospholipase A1/A2: CTT31_01270.
